glycerol degradation to butanol in Pseudomonas putida KT2440
Subsystem of RA11 (SystemsBioinformatics/pub-data), a genome-scale metabolic model of Pseudomonas putida KT2440. It holds 6 reactions and 8 genes.

1. triosephosphate isomerase;triose-phosphate isomerase;D-glyceraldehyde-3-phosphate aldose-ketose-isomerase;triose phosphate isomerase (TRIOSEPISOMERIZATION-RXN), EC 5.3.1.1
   D-glyceraldehyde 3-phosphate <=> glycerone phosphate  (system)
   Genes: PP_4715

2. 2,3-bisphosphoglycerate-independent phosphoglycerate mutase;cofactor-independent phosphoglycerate mutase;2,3-bisphosphoglycerate-dependent phosphoglycerate mutase (3PGAREARR-RXN), EC 5.4.2.12
   2-phospho-D-glycerate <=> 3-phospho-D-glycerate  (system)
   Genes: PP_5056

3. phosphoglycerate kinase;3-phosphoglycerate kinase (PHOSGLYPHOS-RXN), EC 2.7.2.3
   ATP + 3-phospho-D-glycerate <=> ADP + 3-phospho-D-glyceroyl-phosphate  (system)
   Genes: PP_4963

4. glyceraldehyde-3-phosphate dehydrogenase;glyceraldehyde 3-phosphate dehydrogenase;NAD+-dependent glyceraldehyde-3-phosphate dehydrogenase;NAD-dependent glyceraldehyde-3-phosphate dehydrogenase (GAPOXNPHOSPHN-RXN), EC 1.2.1.12
   D-glyceraldehyde 3-phosphate + NAD+ + phosphate <=> 3-phospho-D-glyceroyl-phosphate + NADH + H+  (system)
   Genes: PP_1009 or PP_2149

5. enolase;phosphoglycerate enolase;phosphopyruvate hydratase (2PGADEHYDRAT-RXN), EC 4.2.1.11
   2-phospho-D-glycerate <=> phosphoenolpyruvate + H2O  (system)
   Genes: PP_1612

6. pyruvate kinase (PEPDEPHOS-RXN), EC 2.7.1.40
   ADP + phosphoenolpyruvate + H+ => ATP + pyruvate  (system)
   Genes: PP_1362 or PP_4301

Genes: PP_4963, PP_4715, PP_5056, PP_1612, PP_1362, PP_4301, PP_1009, PP_2149